Organism: Bos taurus
Category: Metabolite Pathway / Metabolic
Propagated by homology from SMP0032599

Summary
A triglyceride (TG, triacylglycerol, TAG, or triacylglyceride) is an ester derived from glycerol and three fatty acids. Triglycerides are the main constituents of body fat in humans and other animals, as well as vegetable fat. They are also present in the blood to enable the bidirectional transference of adipose fat and blood glucose from the liver, and are a major component of human skin oils. (Wikipedia) De novo biosynthesis of triglycerides is also known as the phosphatidic acid pathway, and it is mainly associated with the liver and adipose tissue. All membrane-localized enzymes are coloured dark green in the image. First, dihydroxyacetone phosphate (or glycerone phosphate) from glycolysis is used by the cytosolic enzyme glycerol-3-phosphate dehydrogenase [NAD(+)] to synthesize sn-glycerol 3-phosphate. Second, the mitochondrial outer membrane enzyme glycerol-3-phosphate acyltransferase esterifies an acyl-group to the sn-1 position of sn-glycerol 3-phosphate to form 1-acyl-sn-glycerol 3-phosphate (lysophosphatidic acid or LPA). The next three steps are localized to the endoplasmic reticulum membrane. The enzyme 1-acyl-sn-glycerol-3-phosphate acyltransferase converts LPA into phosphatidic acid (1,2-diacyl-sn-glycerol 3-phosphate) by esterifying an acyl-group to the sn-2 position of the glycerol backbone. Next, magnesium-dependent phosphatidate phosphatase catalyzes the conversion of phosphatidic acid into diacylglycerol. Last, the enzyme diacylglycerol O-acyltransferase synthesizes triacylglycerol from diacylglycerol and a fatty acyl-CoA.

Reactions among these elements
1. Dihydroxyacetone phosphate + NADH => Glycerol 3-phosphate + NAD; catalysed by Glycerol-3-phosphate dehydrogenase [NAD(+)], cytoplasmic (GPD1)
2. Myristoleoyl-CoA + Glycerol 3-phosphate => Coenzyme A + LysoPA(14:1(9Z)/0:0); catalysed by Glycerol-3-phosphate acyltransferase (GNPAT)
3. LysoPA(14:1(9Z)/0:0) + Eicosatetraenoyl-CoA => Coenzyme A + PA(14:1(9Z)/20:4(8Z,11Z,14Z,17Z)); catalysed by 1-Acyl-sn-glycerol-3-phosphate acyltransferase (AGPAT1)
4. PA(14:1(9Z)/20:4(8Z,11Z,14Z,17Z)) + Water => DG(14:1(9Z)/20:4(8Z,11Z,14Z,17Z)/0:0) + Phosphate; catalysed by Phosphatidate phosphatase
5. DG(14:1(9Z)/20:4(8Z,11Z,14Z,17Z)/0:0) + Eicosadienoyl-CoA => TG(14:1(9Z)/20:4(8Z,11Z,14Z,17Z)/20:2(11Z,14Z)) + Coenzyme A; catalysed by Diacylglycerol O-acyltransferase

Proteins
Glycerol-3-phosphate dehydrogenase [NAD(+)], cytoplasmic (GPD1, Q5EA88)

Metabolites
Coenzyme A; DG(14:1(9Z)/20:4(8Z,11Z,14Z,17Z)/0:0); Dihydroxyacetone phosphate; Eicosadienoyl-CoA; Eicosatetraenoyl-CoA; Glycerol 3-phosphate; Hydrogen Ion; LysoPA(14:1(9Z)/0:0); Myristoleoyl-CoA; NAD; NADH; PA(14:1(9Z)/20:4(8Z,11Z,14Z,17Z)); Phosphate; TG(14:1(9Z)/20:4(8Z,11Z,14Z,17Z)/20:2(11Z,14Z)); Water

References
PMID 16305752, PMID 16276094, PMID 11860120, PMID 19393038, PMID 11827942, PMID 12077321

Pathway: De Novo Triacylglycerol Biosynthesis TG(14:1(9Z)/20:4(8Z,11Z,14Z,17Z)/20:2(11Z,14Z)) (SMP0159169)